Pathway: Carbon metabolism - Janibacter terrae
KEGG pathway jtr01200
Organism: Janibacter terrae (Prokaryotes > Bacteria > Actinomycetota > Janibacter)
Projected from a reference pathway through KEGG orthologs, so not all of it need apply to this organism.
Only part of this genome's gene assignments is listed here.
Class: Pathway map

Carbon metabolism is the most basic aspect of life. This map presents an overall view of central carbon metabolism, where the number of carbons is shown for each compound denoted by a circle, excluding a cofactor (CoA, CoM, THF, or THMPT) that is replaced by an asterisk. The map contains carbon utilization pathways of glycolysis (map00010), pentose phosphate pathway (map00030), and citrate cycle (map00020), and six known carbon fixation pathways (map00710 and map00720) as well as some pathways of methane metabolism (map00680). The six carbon fixation pathways are: (1) reductive pentose phosphate cycle (Calvin cycle) in plants and cyanobacteria that perform oxygenic photosynthesis, (2) reductive citrate cycle in photosynthetic green sulfur bacteria and some chemolithoautotrophs, (3) 3-hydroxypropionate bi-cycle in photosynthetic green nonsulfur bacteria, two variants of 4-hydroxybutyrate pathways in Crenarchaeota called (4) hydroxypropionate-hydroxybutyrate cycle and (5) dicarboxylate-hydroxybutyrate cycle, and (6) reductive acetyl-CoA pathway in methanogenic bacteria.

Pentose phosphate pathway (Pentose phosphate cycle) (module M00004, complete in this genome):
Step 1: beta-D-Glucose 6-phosphate => D-Glucono-1,5-lactone 6-phosphate. beta-D-Glucose 6-phosphate + NADP+ <=> D-Glucono-1,5-lactone 6-phosphate + NADPH + H+ (R02736, EC 1.1.1.363, 1.1.1.49). Catalysed by glucose-6-phosphate 1-dehydrogenase: zwf (V3C34_11370). Alternatively: beta-D-Glucose 6-phosphate + NAD+ <=> D-Glucono-1,5-lactone 6-phosphate + NADH + H+ (R10907, EC 1.1.1.363). Catalysed by glucose-6-phosphate 1-dehydrogenase: zwf.
Step 2: D-Glucono-1,5-lactone 6-phosphate => 6-Phospho-D-gluconate. D-Glucono-1,5-lactone 6-phosphate + H2O <=> 6-Phospho-D-gluconate (R02035, EC 3.1.1.31). Catalysed by 6-phosphogluconolactonase: pgl (V3C34_11380).
Step 3: 6-Phospho-D-gluconate => D-Ribulose 5-phosphate. 6-Phospho-D-gluconate + NADP+ <=> D-Ribulose 5-phosphate + CO2 + NADPH + H+ (R01528, EC 1.1.1.44). Catalysed by 6-phosphogluconate dehydrogenase: gnd (V3C34_02270). Alternatively: 6-Phospho-D-gluconate + NAD+ <=> D-Ribulose 5-phosphate + CO2 + NADH + H+ (R10221, EC 1.1.1.343). Catalysed by 6-phosphogluconate dehydrogenase: gnd.
Step 4: D-Ribulose 5-phosphate <=> D-Xylulose 5-phosphate (R01529, EC 5.1.3.1). Catalysed by ribulose-phosphate 3-epimerase: rpe (V3C34_11735).
Step 5: From the product of step 3: D-Ribulose 5-phosphate <=> D-Ribose 5-phosphate. D-Ribose 5-phosphate <=> D-Ribulose 5-phosphate (R01056, EC 5.3.1.6). Catalysed by ribose 5-phosphate isomerase B: V3C34_13700.
Step 6: D-Ribose 5-phosphate + D-Xylulose 5-phosphate <=> Sedoheptulose 7-phosphate + D-Glyceraldehyde 3-phosphate. Sedoheptulose 7-phosphate + D-Glyceraldehyde 3-phosphate <=> D-Ribose 5-phosphate + D-Xylulose 5-phosphate (R01641, EC 2.2.1.1). Catalysed by transketolase: tkt (V3C34_11355).
Step 7: Sedoheptulose 7-phosphate + D-Glyceraldehyde 3-phosphate <=> D-Erythrose 4-phosphate + D-Fructose 6-phosphate (R08575, EC 2.2.1.2). Catalysed by transaldolase: tal (V3C34_11360).
Step 8: D-Erythrose 4-phosphate + D-Xylulose 5-phosphate <=> D-Fructose 6-phosphate + D-Glyceraldehyde 3-phosphate. D-Fructose 6-phosphate + D-Glyceraldehyde 3-phosphate <=> D-Erythrose 4-phosphate + D-Xylulose 5-phosphate (R01067, EC 2.2.1.1). Catalysed by transketolase: tkt.
Step 9: D-Fructose 6-phosphate <=> alpha-D-Glucose 6-phosphate. alpha-D-Glucose 6-phosphate <=> D-Fructose 6-phosphate (R13199, EC 5.3.1.9). Catalysed by glucose-6-phosphate isomerase: V3C34_11365.
Step 10: alpha-D-Glucose 6-phosphate <=> beta-D-Glucose 6-phosphate (R02739, EC 5.3.1.9). Catalysed by glucose-6-phosphate isomerase: V3C34_11365.

Citrate cycle, second carbon oxidation, 2-oxoglutarate => oxaloacetate (module M00011, complete in this genome):
Step 1: 2-Oxoglutarate + Enzyme N6-(lipoyl)lysine => [Dihydrolipoyllysine-residue succinyltransferase] S-succinyldihydrolipoyllysine. Reaction R00621 then R03316 or R01700.
Step 2: [Dihydrolipoyllysine-residue succinyltransferase] S-succinyldihydrolipoyllysine => Succinyl-CoA + Enzyme N6-(dihydrolipoyl)lysine. Reaction R02570.
Step 3: Enzyme N6-(dihydrolipoyl)lysine => Enzyme N6-(lipoyl)lysine. Enzyme N6-(dihydrolipoyl)lysine + NAD+ <=> Enzyme N6-(lipoyl)lysine + NADH + H+ (R07618, EC 1.8.1.4). Catalysed by dihydrolipoyl dehydrogenase: lpdA (V3C34_09500), lpdA (V3C34_13430).
  Alternative to steps 1-2: 2-Oxoglutarate <=> Succinyl-CoA. 2 Reduced ferredoxin + Succinyl-CoA + CO2 + 2 H+ <=> 2 Oxidized ferredoxin + 2-Oxoglutarate + CoA (R01197, EC 1.2.7.11, 1.2.7.3). Catalysed by 2-oxoglutarate/2-oxoacid ferredoxin oxidoreductase subunit alpha: V3C34_05360; 2-oxoglutarate/2-oxoacid ferredoxin oxidoreductase subunit beta: V3C34_05355.
Step 4: Succinyl-CoA <=> Succinate. ATP + Succinate + CoA <=> ADP + Orthophosphate + Succinyl-CoA (R00405, EC 6.2.1.5). Catalysed by succinyl-CoA synthetase alpha subunit: sucD (V3C34_15505); succinyl-CoA synthetase beta subunit: sucC (V3C34_15510). Alternatively: Succinyl-CoA + Acetate <=> Acetyl-CoA + Succinate (R10343, EC 2.8.3.18). Catalysed by succinyl-CoA:acetate CoA-transferase: V3C34_09245.
Step 5: Succinate <=> Fumarate. Reaction R02164.
Step 6: Fumarate <=> (S)-Malate. (S)-Malate <=> Fumarate + H2O (R01082, EC 4.2.1.2). Catalysed by fumarate hydratase, class II: fumC (V3C34_01135).
Step 7: (S)-Malate => Oxaloacetate. Reaction R00342 or R00361.

Glycolysis, core module involving three-carbon compounds (module M00002, complete in this genome):
Step 1: Glycerone phosphate <=> D-Glyceraldehyde 3-phosphate. D-Glyceraldehyde 3-phosphate <=> Glycerone phosphate (R01015, EC 5.3.1.1). Catalysed by triosephosphate isomerase (TIM): tpiA (V3C34_11395).
Step 2: D-Glyceraldehyde 3-phosphate <=> 3-Phospho-D-glyceroyl phosphate. Reaction R01061 or R01063.
Step 3: 3-Phospho-D-glyceroyl phosphate <=> 3-Phospho-D-glycerate. Reaction R01512.
Step 4: 3-Phospho-D-glycerate <=> 2-Phospho-D-glycerate. 2-Phospho-D-glycerate <=> 3-Phospho-D-glycerate (R01518, EC 5.4.2.11). Catalysed by 2,3-bisphosphoglycerate-dependent phosphoglycerate mutase: V3C34_04050.
Step 5: 2-Phospho-D-glycerate <=> Phosphoenolpyruvate. 2-Phospho-D-glycerate <=> Phosphoenolpyruvate + H2O (R00658, EC 4.2.1.11). Catalysed by enolase 1/2/3: eno (V3C34_15885).
Step 6: Phosphoenolpyruvate => Pyruvate. ATP + Pyruvate <=> ADP + Phosphoenolpyruvate (R00200, EC 2.7.1.40). Catalysed by pyruvate kinase: pyk (V3C34_11640).

Glycine cleavage system (module M00621, complete in this genome):
Step 1: Glycine + Lipoylprotein <=> [Protein]-S8-aminomethyldihydrolipoyllysine + CO2 (R03425, EC 1.4.4.2). Catalysed by glycine cleavage system P protein (glycine dehydrogenase): gcvP (V3C34_10645).
Step 2: [Protein]-S8-aminomethyldihydrolipoyllysine + Tetrahydrofolate <=> Dihydrolipoylprotein + 5,10-Methylenetetrahydrofolate + Ammonia (R04125, EC 2.1.2.10). Catalysed by glycine cleavage system T protein (aminomethyltransferase): gcvT (V3C34_09510).
Step 3: Dihydrolipoylprotein => Lipoylprotein. Dihydrolipoylprotein + NAD+ <=> Lipoylprotein + NADH + H+ (R03815, EC 1.8.1.4). Catalysed by dihydrolipoyl dehydrogenase: lpdA.
Step 4: From the substrate of step 2: Glycine + Tetrahydrofolate => Ammonia + 5,10-Methylenetetrahydrofolate. Glycine + Tetrahydrofolate + NAD+ <=> 5,10-Methylenetetrahydrofolate + Ammonia + CO2 + NADH + H+ (R01221, EC 1.4.1.27). Catalysed by glycine cleavage system P protein (glycine dehydrogenase): gcvP; dihydrolipoyl dehydrogenase: lpdA; glycine cleavage system T protein (aminomethyltransferase): gcvT; glycine cleavage system H protein: gcvH (V3C34_10620).

Serine biosynthesis, glycerate-3P => serine (module M00020, complete in this genome):
Step 1: 3-Phospho-D-glycerate => 3-Phosphonooxypyruvate. 3-Phospho-D-glycerate + NAD+ <=> 3-Phosphonooxypyruvate + NADH + H+ (R01513, EC 1.1.1.95). Catalysed by D-3-phosphoglycerate dehydrogenase / 2-oxoglutarate reductase: serA (V3C34_15695).
Step 2: 3-Phosphonooxypyruvate => O-Phospho-L-serine. O-Phospho-L-serine + 2-Oxoglutarate <=> 3-Phosphonooxypyruvate + L-Glutamate (R04173, EC 2.6.1.52). Catalysed by phosphoserine aminotransferase: serC (V3C34_04895).
Step 3: O-Phospho-L-serine => L-Serine. O-Phospho-L-serine + H2O <=> L-Serine + Orthophosphate (R00582, EC 3.1.3.3). Catalysed by phosphoserine phosphatase: serB (V3C34_11215).

Cysteine biosynthesis, serine => cysteine (module M00021, complete in this genome):
Step 1: L-Serine => O-Acetyl-L-serine. L-Serine + Acetyl-CoA <=> O-Acetyl-L-serine + CoA (R00586, EC 2.3.1.30). Catalysed by serine O-acetyltransferase: cysE (V3C34_17390).
Step 2: O-Acetyl-L-serine + Hydrogen sulfide => L-Cysteine. O-Acetyl-L-serine + Hydrogen sulfide <=> L-Cysteine + Acetate (R00897, EC 2.5.1.47). Catalysed by cysteine synthase: cysK (V3C34_17395).

Reductive pentose phosphate cycle (Calvin cycle) (module M00165, partly present):
Step 1: CO2 + D-Ribulose 1,5-bisphosphate => 3-Phospho-D-glycerate. Reaction R00024.
Step 2: 3-Phospho-D-glycerate <=> 3-Phospho-D-glyceroyl phosphate. Reaction R01512.
Step 3: 3-Phospho-D-glyceroyl phosphate <=> D-Glyceraldehyde 3-phosphate. Reaction R01061 or R01063.
Step 4: D-Glyceraldehyde 3-phosphate <=> Glycerone phosphate. Reaction R01015 (tpiA), as in step 1 of module M00002.
Step 5: D-Glyceraldehyde 3-phosphate + Glycerone phosphate <=> D-Fructose 1,6-bisphosphate. D-Fructose 1,6-bisphosphate <=> Glycerone phosphate + D-Glyceraldehyde 3-phosphate (R01068, EC 4.1.2.13). Catalysed by fructose-bisphosphate aldolase, class II: fbaA (V3C34_03625).
Step 6: D-Fructose 1,6-bisphosphate => D-Fructose 6-phosphate. D-Fructose 1,6-bisphosphate + H2O <=> D-Fructose 6-phosphate + Orthophosphate (R00762, EC 3.1.3.11). Catalysed by fructose-1,6-bisphosphatase II: glpX (V3C34_05970).
Step 7: D-Fructose 6-phosphate + D-Glyceraldehyde 3-phosphate <=> D-Erythrose 4-phosphate + D-Xylulose 5-phosphate. Reaction R01067 (tkt), as in step 8 of module M00004.
Step 8: D-Erythrose 4-phosphate + Glycerone phosphate => Sedoheptulose 1,7-bisphosphate. Sedoheptulose 1,7-bisphosphate <=> Glycerone phosphate + D-Erythrose 4-phosphate (R01829, EC 4.1.2.13). Catalysed by fructose-bisphosphate aldolase, class II: fbaA.
Step 9: From the product of step 7: D-Erythrose 4-phosphate + D-Fructose 6-phosphate <=> Sedoheptulose 7-phosphate + D-Glyceraldehyde 3-phosphate. Reaction R08575 (tal), as in step 7 of module M00004.
Step 10: From the product of step 8: Sedoheptulose 1,7-bisphosphate => Sedoheptulose 7-phosphate. Reaction R01845.
Step 11: Sedoheptulose 7-phosphate + D-Glyceraldehyde 3-phosphate <=> D-Ribose 5-phosphate + D-Xylulose 5-phosphate. Reaction R01641 (tkt), as in step 6 of module M00004.
Step 12: D-Ribose 5-phosphate <=> D-Ribulose 5-phosphate. Reaction R01056 (V3C34_13700), as in step 5 of module M00004.
Step 13: From the product of step 11: D-Xylulose 5-phosphate <=> D-Ribulose 5-phosphate. Reaction R01529 (rpe), as in step 4 of module M00004.
Step 14: D-Ribulose 5-phosphate => D-Ribulose 1,5-bisphosphate. Reaction R01523.

Further reactions:
  (S)-Methylmalonyl-CoA => (R)-Methylmalonyl-CoA. (R)-Methylmalonyl-CoA <=> (S)-Methylmalonyl-CoA (R02765, EC 5.1.99.1). Catalysed by methylmalonyl-CoA/ethylmalonyl-CoA epimerase: mce (V3C34_07330).
  Acetoacetyl-CoA <=> Acetyl-CoA. 2 Acetyl-CoA <=> CoA + Acetoacetyl-CoA (R00238, EC 2.3.1.9). Catalysed by acetyl-CoA C-acetyltransferase: V3C34_02940, V3C34_07335.
  Acetyl-CoA <=> Pyruvate. 2 Reduced ferredoxin + Acetyl-CoA + CO2 + 2 H+ <=> 2 Oxidized ferredoxin + Pyruvate + CoA (R01196, EC 1.2.7.11). Catalysed by 2-oxoglutarate/2-oxoacid ferredoxin oxidoreductase subunit alpha: V3C34_05360; 2-oxoglutarate/2-oxoacid ferredoxin oxidoreductase subunit beta: V3C34_05355.
  (2S)-Ethylmalonyl-CoA <=> (2R)-Ethylmalonyl-CoA (R09979, EC 5.1.99.1). Catalysed by methylmalonyl-CoA/ethylmalonyl-CoA epimerase: mce.
  (2R)-Ethylmalonyl-CoA <=> (2S)-Methylsuccinyl-CoA (R09292, EC 5.4.99.63). Catalysed by ethylmalonyl-CoA mutase: V3C34_07290.
  Pyruvate => Phosphoenolpyruvate. ATP + Pyruvate + Orthophosphate <=> AMP + Phosphoenolpyruvate + Diphosphate (R00206, EC 2.7.9.1). Catalysed by pyruvate, orthophosphate dikinase: ppdK (V3C34_00970).
  alpha-D-Glucose => alpha-D-Glucose 6-phosphate. ATP + alpha-D-Glucose <=> ADP + alpha-D-Glucose 6-phosphate (R01786, EC 2.7.1.2). Catalysed by glucokinase: V3C34_09680.
  Hydrogen peroxide => Oxygen. 2 Hydrogen peroxide <=> Oxygen + 2 H2O (R00009, EC 1.11.1.6). Catalysed by catalase: V3C34_12110.
  Glycine => L-Serine. 5,10-Methylenetetrahydrofolate + Glycine + H2O <=> Tetrahydrofolate + L-Serine (R00945, EC 2.1.2.1). Catalysed by glycine hydroxymethyltransferase: glyA (V3C34_07205).
  Pyruvate => Acetyl-CoA. Pyruvate + CoA + NAD+ <=> Acetyl-CoA + CO2 + NADH + H+ (R00209, EC 1.2.1.104). Catalysed by pyruvate dehydrogenase E1 component: aceE (V3C34_12660); dihydrolipoyl dehydrogenase: lpdA; pyruvate dehydrogenase E2 component (dihydrolipoyllysine-residue acetyltransferase): sucB (V3C34_09490).
  Crotonoyl-CoA => Butanoyl-CoA. Butanoyl-CoA + NADP+ <=> Crotonoyl-CoA + NADPH + H+ (R09738, EC 1.3.1.86). Catalysed by crotonyl-CoA reductase: ccrA (V3C34_07325).
  2-Oxoglutarate => Succinyl-CoA. 2-Oxoglutarate + CoA + NAD+ <=> Succinyl-CoA + CO2 + NADH + H+ (R08549, EC 1.2.1.105). Catalysed by dihydrolipoyl dehydrogenase: lpdA.
  alpha-D-Glucose 6-phosphate <=> beta-D-Fructose 6-phosphate (R02740, EC 5.3.1.9). Catalysed by glucose-6-phosphate isomerase: V3C34_11365.
  L-Serine => Ammonia + Pyruvate. L-Serine <=> Pyruvate + Ammonia (R00220, EC 4.3.1.19). Catalysed by threonine dehydratase: V3C34_01405.
  Formate => CO2. Formate + NAD+ <=> H+ + CO2 + NADH (R00519, EC 1.17.1.9). Catalysed by formate dehydrogenase major subunit: fdh (V3C34_01255).
  Formaldehyde => Formate. 2 Formaldehyde + H2O <=> Formate + Methanol (R00614, EC 1.2.98.1). Catalysed by formaldehyde dismutase / methanol dehydrogenase: mdo (V3C34_00455).

Modules complete in this genome:
  Serine biosynthesis, glycerate-3P => serine (M00020)
  Cysteine biosynthesis, serine => cysteine (M00021)
  Citrate cycle, second carbon oxidation, 2-oxoglutarate => oxaloacetate (M00011)
  Glycolysis, core module involving three-carbon compounds (M00002)
  Pentose phosphate pathway (Pentose phosphate cycle) (M00004)
  Pentose phosphate pathway, oxidative phase, glucose-6P => ribulose-5P (M00006)
  Pentose phosphate pathway, non-oxidative phase, fructose-6P => ribose-5P (M00007)
  Glycine cleavage system (M00621)
  Pyruvate oxidation, pyruvate => acetyl-CoA (M00307)
